1247414.3 (emmamglass/Bacterial_Pathogens_GENRE_Database): Starch and sucrose metabolism
Organism: Neisseria gonorrhoeae NG-k51.05
5 reactions and 10 genes.
The model file names no subsystems; reactions are grouped by the subsystem or pathway that their identifiers have in BiGG, VMH, KEGG or MetaCyc, so a group may be only a fragment of its pathway.
The model names genes by KEGG entries, such as ngk:NGK_1863. These are probably homologs, not this organism's own genes.

- beta-D-Glucose 1-phosphate <-> beta-D-Glucose 6-phosphate in the cytosol. beta-D-Glucose 1-phosphate 1,6-phosphomutase (EC 5.4.2.6), encoded by ngk:NGK_1863.
- ALPHA-D-GLUCOSE + beta-D-Glucose 1-phosphate -> Maltose + Phosphate in the cytosol. Maltose:phosphate 1-beta-D-glucosyltransferase (EC 2.4.1.8), encoded by ngk:NGK_1864 or ngk:NGK_1865 or ngk:NGK_1866.
- UDP -> UDP-glucose in the cytosol. UDP-glucose:glycogen 4-alpha-D-glucosyltransferase (EC 2.4.1.11, 2.4.1.12, 2.4.1.168), encoded by ccai:NAS2_0396 or fbt:D770_17665 or kbs:EPA93_41025 or tpy:CQ11_05105.
- H2O -> beta-D-Xylose in the cytosol. D-xylose xylohydrolase (EC 3.2.1.37), encoded by byl:A4V09_02040.
- UDPglucuronate <-> UDPgalacturonate in the cytosol. UDP glucuronic epimerase (EC 5.1.3.6), encoded by deo:CAY53_10930.

Genes: ngk:NGK_1863, ngk:NGK_1864, ngk:NGK_1865, ngk:NGK_1866, ccai:NAS2_0396, fbt:D770_17665, kbs:EPA93_41025, tpy:CQ11_05105, byl:A4V09_02040, deo:CAY53_10930